AGORA2 Paenibacillus sp HGF7: ROS detoxification
Organism: Paenibacillus sp HGF7
3 reactions and 12 genes.
Reactions are grouped by the subsystem they have in other AGORA2 strains.

- 2 H+ + 2 superoxide -> Hydrogen peroxide + O2 in the cytoplasm. Superoxide Dismutase (EC 1.15.1.1), encoded by HMPREF9413_RS26995 or HMPREF9413_RS26870 or HMPREF9413_RS02445.
- Hydrogen peroxide + Reduced thioredoxin -> 2 H2O + Oxidized thioredoxin in the cytoplasm. hydrogen peroxide reductase (thioredoxin) (EC 1.11.1.7), encoded by HMPREF9413_RS07095 or HMPREF9413_RS16740 or HMPREF9413_RS00585 or HMPREF9413_RS23760 or HMPREF9413_RS16715.
- 2 Hydrogen peroxide -> 2 H2O + O2 in the cytoplasm. Hydrogen-Peroxide:Hydrogen-Peroxide Oxidoreductase Ec:1.11.1.6, encoded by HMPREF9413_RS24635 or HMPREF9413_RS11145 or HMPREF9413_RS00440 or HMPREF9413_RS04375.

Genes: HMPREF9413_RS26995, HMPREF9413_RS26870, HMPREF9413_RS02445, HMPREF9413_RS07095, HMPREF9413_RS16740, HMPREF9413_RS00585, HMPREF9413_RS23760, HMPREF9413_RS16715, HMPREF9413_RS24635, HMPREF9413_RS11145, HMPREF9413_RS00440, HMPREF9413_RS04375